Organism: Bos taurus
Category: Metabolic
Propagated by homology from PW042141

Reactions among these elements
1. Dihydroxyacetone phosphate + NADH => Glycerol 3-phosphate + NAD; enzyme: Glycerol-3-phosphate dehydrogenase [NAD(+)], cytoplasmic (GPD1)
2. Isoheneicosanoyl-CoA + Glycerol 3-phosphate => Coenzyme A + LysoPA(i-21:0/0:0); enzyme: Glycerol-3-phosphate acyltransferase (GNPAT)
3. LysoPA(i-21:0/0:0) + Isododecanoyl-CoA => Coenzyme A + PA(i-21:0/i-12:0); enzyme: 1-Acyl-sn-glycerol-3-phosphate acyltransferase (AGPAT1)
4. PA(i-21:0/i-12:0) + Water => DG(i-21:0/i-12:0/0:0) + Phosphate; enzyme: Phosphatidate phosphatase
5. DG(i-21:0/i-12:0/0:0) + Stearoyl-CoA => TG(i-21:0/i-12:0/18:0) + Coenzyme A; enzyme: Diacylglycerol O-acyltransferase

Proteins
Glycerol-3-phosphate dehydrogenase [NAD(+)], cytoplasmic (GPD1, Q5EA88)

Metabolites
Coenzyme A; DG(i-21:0/i-12:0/0:0); Dihydroxyacetone phosphate; Glycerol 3-phosphate; Hydrogen Ion; Isododecanoyl-CoA; Isoheneicosanoyl-CoA; LysoPA(i-21:0/0:0); NAD; NADH; PA(i-21:0/i-12:0); Phosphate; Stearoyl-CoA; TG(i-21:0/i-12:0/18:0); Water

Summary
A triglyceride (TG, triacylglycerol, TAG, or triacylglyceride) is an ester derived from glycerol and three fatty acids. Triglycerides are the main constituents of body fat in humans and other animals, as well as vegetable fat. They are also present in the blood to enable the bidirectional transference of adipose fat and blood glucose from the liver, and are a major component of human skin oils. (Wikipedia) De novo biosynthesis of triglycerides is also known as the phosphatidic acid pathway, and it is mainly associated with the liver and adipose tissue. All membrane-localized enzymes are coloured dark green in the image. First, dihydroxyacetone phosphate (or glycerone phosphate) from glycolysis is used by the cytosolic enzyme glycerol-3-phosphate dehydrogenase [NAD(+)] to synthesize sn-glycerol 3-phosphate. Second, the mitochondrial outer membrane enzyme glycerol-3-phosphate acyltransferase esterifies an acyl-group to the sn-1 position of sn-glycerol 3-phosphate to form 1-acyl-sn-glycerol 3-phosphate (lysophosphatidic acid or LPA). The next three steps are localized to the endoplasmic reticulum membrane. The enzyme 1-acyl-sn-glycerol-3-phosphate acyltransferase converts LPA into phosphatidic acid (1,2-diacyl-sn-glycerol 3-phosphate) by esterifying an acyl-group to the sn-2 position of the glycerol backbone. Next, magnesium-dependent phosphatidate phosphatase catalyzes the conversion of phosphatidic acid into diacylglycerol. Last, the enzyme diacylglycerol O-acyltransferase synthesizes triacylglycerol from diacylglycerol and a fatty acyl-CoA.

Pathway: De Novo Triacylglycerol Biosynthesis TG(i-21:0/i-12:0/18:0) (PW166431)